Styrene degradation in Streptomyces venezuelae (strain ATCC 10712 / CBS 650.69 / DSM 40230 / JCM 4526 / NBRC 13096 / PD 04745)
Subsystem of Path2Models BMID000000142204, a genome-scale metabolic model of Streptomyces venezuelae (strain ATCC 10712 / CBS 650.69 / DSM 40230 / JCM 4526 / NBRC 13096 / PD 04745). It holds 4 reactions and 4 genes.
The model assigns no subsystems; reactions are grouped by the KEGG pathway of their KEGG reaction, so a group may be only a fragment of its pathway. Arrows are two-way because the pipeline did not curate directions.

reaction | equation | compartment | EC | gene rule | PMID
Homogentisate:oxygen 1,2-oxidoreductase (decyclizing) | H(+) + 4-maleylacetoacetate ⇌ homogentisate + dioxygen | intracellular | 1.13.11.5 | SVEN_1331 | -
4-fumarylacetoacetate fumarylhydrolase | H2O + 4-fumarylacetoacetate(2-) ⇌ H(+) + acetoacetate + fumarate(2-) | intracellular | 3.7.1.2 | SVEN_4282 | -
2-phenylacetamide amidohydrolase | H(+) + H2O + 2-phenylacetamide ⇌ H(+) + NH4(+) + phenylacetate | intracellular | 3.5.1.4 | SVEN_0163 or SVEN_0480 | -
R05551 | H2O + acrylamide ⇌ acrylate + NH4(+) | intracellular | 3.5.1.4, 3.5.1.49 | SVEN_0163 or SVEN_0480 | -